2702.475 (emmamglass/bacterialvaginosis_interactions): Propanoate metabolism
Organism: Gardnerella vaginalis
4 reactions and 4 genes.
The model file names no subsystems; reactions are grouped by the subsystem or pathway that their identifiers have in BiGG, VMH, KEGG or MetaCyc, so a group may be only a fragment of its pathway.
Identifiers like gva:HMPREF0424_0663 are KEGG genes, often of other species, which seem to stand in for this genome's matching genes.

reaction | equation | compartment | EC | gene rule | PMID
2-Hydroxybutyrate:NAD+ oxidoreductase | 2-Hydroxybutyrate + NAD ⇌ NADH + H+ + 2-Oxobutyrate | cytosol | 1.1.1.27 | gva:HMPREF0424_0663 | -
2-Oxobutanoate formate lyase | CoA + 2-Oxobutyrate ⇌ Formate + Propionyl-CoA | cytosol | 2.3.1.-, 2.3.1.54 | gva:HMPREF0424_0886 | -
PTAALT-RXN | Propionyl-CoA + Phosphate ⇌ Propionyl phosphate + CoA | cytosol | 2.3.1.-, 2.3.1.222, 2.3.1.8 | gva:HMPREF0424_0624 | -
ATP:propanoate phosphotransferase | Propionate + ATP ⇌ ADP + Propionyl phosphate | cytosol | 2.7.2.1, 2.7.2.15 | gva:HMPREF0424_0623 | -